A KEGG organism pathway
Organism: Burkholderia multivorans DDS 15A-1 (Prokaryotes > Bacteria > Betaproteobacteria > Burkholderia)
Genes are placed on KEGG's reference pathway by orthology. The organism may not use every step.

Reaction sequence 1:
1) Benzoate => (1R,6S)-1,6-Dihydroxycyclohexa-2,4-diene-1-carboxylate. Benzoate + NADH + H+ + Oxygen <=> (1R,6S)-1,6-Dihydroxycyclohexa-2,4-diene-1-carboxylate + NAD+ (R05621, EC 1.14.12.10). Catalysed by benzoate/toluate 1,2-dioxygenase subunit alpha: cbdA (DM80_4617); benzoate/toluate 1,2-dioxygenase subunit beta: benB (DM80_4618); benzoate/toluate 1,2-dioxygenase reductase component: DM80_4619.
2) (1R,6S)-1,6-Dihydroxycyclohexa-2,4-diene-1-carboxylate => Catechol. (1R,6S)-1,6-Dihydroxycyclohexa-2,4-diene-1-carboxylate + NAD+ <=> Catechol + NADH + CO2 + H+ (R00813, EC 1.3.1.25). Catalysed by dihydroxycyclohexadiene carboxylate dehydrogenase: DM80_4620.
3) New starting compound: Toluate => cis-1,2-Dihydroxy-4-methylcyclohexa-3,5-diene-1-carboxylate. Toluate + Oxygen + NADH + H+ <=> cis-1,2-Dihydroxy-4-methylcyclohexa-3,5-diene-1-carboxylate + NAD+ (R05290, EC 1.14.12.-). Catalysed by benzoate/toluate 1,2-dioxygenase subunit alpha: cbdA; benzoate/toluate 1,2-dioxygenase subunit beta: benB; benzoate/toluate 1,2-dioxygenase reductase component: DM80_4619.
4) cis-1,2-Dihydroxy-4-methylcyclohexa-3,5-diene-1-carboxylate => 4-Methylcatechol. cis-1,2-Dihydroxy-4-methylcyclohexa-3,5-diene-1-carboxylate + NAD+ <=> 4-Methylcatechol + CO2 + NADH + H+ (R05292, EC 1.3.1.67). Catalysed by dihydroxycyclohexadiene carboxylate dehydrogenase: DM80_4620.
5) New starting compound: o-Toluate => 1,2-Dihydroxy-6-methylcyclohexa-3,5-dienecarboxylate. o-Toluate + Oxygen + NADH + H+ <=> 1,2-Dihydroxy-6-methylcyclohexa-3,5-dienecarboxylate + NAD+ (R05428, EC 1.14.12.-). Catalysed by benzoate/toluate 1,2-dioxygenase subunit alpha: cbdA; benzoate/toluate 1,2-dioxygenase subunit beta: benB; benzoate/toluate 1,2-dioxygenase reductase component: DM80_4619.
6) 1,2-Dihydroxy-6-methylcyclohexa-3,5-dienecarboxylate => 2,3-Dihydroxytoluene. 1,2-Dihydroxy-6-methylcyclohexa-3,5-dienecarboxylate + NAD+ <=> 2,3-Dihydroxytoluene + NADH + CO2 + H+ (R05314, EC 1.3.1.68). Catalysed by dihydroxycyclohexadiene carboxylate dehydrogenase: DM80_4620.
7) New starting compound: m-Methylbenzoate => 1,6-Dihydroxy-5-methylcyclohexa-2,4-dienecarboxylate. m-Methylbenzoate + NADH + Oxygen + H+ <=> 1,6-Dihydroxy-5-methylcyclohexa-2,4-dienecarboxylate + NAD+ (R05665, EC 1.14.12.-). Catalysed by benzoate/toluate 1,2-dioxygenase subunit alpha: cbdA; benzoate/toluate 1,2-dioxygenase subunit beta: benB; benzoate/toluate 1,2-dioxygenase reductase component: DM80_4619.
8) 1,6-Dihydroxy-5-methylcyclohexa-2,4-dienecarboxylate => 2,3-Dihydroxytoluene. 1,6-Dihydroxy-5-methylcyclohexa-2,4-dienecarboxylate + NAD+ <=> 2,3-Dihydroxytoluene + CO2 + NADH + H+ (R05309, EC 1.3.1.-). Catalysed by dihydroxycyclohexadiene carboxylate dehydrogenase: DM80_4620.

Reaction sequence 2:
1) Naphthalene => cis-1,2-Dihydronaphthalene-1,2-diol. Naphthalene + Oxygen + NADH + H+ <=> cis-1,2-Dihydronaphthalene-1,2-diol + NAD+ (R02968, EC 1.14.12.12). Catalysed by naphthalene 1,2-dioxygenase ferredoxin component: ndoA (DM80_1442); naphthalene 1,2-dioxygenase subunit alpha: ndoB (DM80_1443); naphthalene 1,2-dioxygenase subunit beta: ndoC (DM80_1444); naphthalene 1,2-dioxygenase ferredoxin reductase component: ndoR (DM80_1434), ndoR (DM80_1439).
2) cis-1,2-Dihydronaphthalene-1,2-diol => Naphthalene-1,2-diol. cis-1,2-Dihydronaphthalene-1,2-diol + NAD+ <=> Naphthalene-1,2-diol + NADH + H+ (R04115, EC 1.3.1.29). Catalysed by cis-1,2-dihydro-1,2-dihydroxynaphthalene/dibenzothiophene dihydrodiol dehydrogenase: bphB (DM80_1445).
3) Naphthalene-1,2-diol => 2-Hydroxychromene-2-carboxylate. Naphthalene-1,2-diol + Oxygen <=> 2-Hydroxychromene-2-carboxylate (R04117, EC 1.13.11.56). Catalysed by 1,2-dihydroxynaphthalene dioxygenase: doxG (DM80_1447).
4) 2-Hydroxychromene-2-carboxylate => trans-o-Hydroxybenzylidenepyruvate. trans-o-Hydroxybenzylidenepyruvate <=> 2-Hydroxychromene-2-carboxylate (R05137, EC 5.99.1.4). Catalysed by 2-hydroxychromene-2-carboxylate isomerase: doxJ (DM80_1450).
5) trans-o-Hydroxybenzylidenepyruvate => Salicylaldehyde. Salicylaldehyde + Pyruvate <=> trans-o-Hydroxybenzylidenepyruvate + H2O (R05136, EC 4.1.2.45). Catalysed by trans-o-hydroxybenzylidenepyruvate hydratase-aldolase: phdJ (DM80_1449).
6) Salicylaldehyde => Salicylate. Salicylaldehyde + NAD+ + H2O <=> Salicylate + NADH + H+ (R02941, EC 1.2.1.65). Catalysed by salicylaldehyde dehydrogenase: DM80_1446.

Reaction sequence 3:
1) 3,4-Dihydroxyphenylacetate => 2-Hydroxy-5-carboxymethylmuconate semialdehyde. 3,4-Dihydroxyphenylacetate + Oxygen <=> 2-Hydroxy-5-carboxymethylmuconate semialdehyde (R03303, EC 1.13.11.15). Catalysed by 3,4-dihydroxyphenylacetate 2,3-dioxygenase: hpaD (DM80_3534).
2) 2-Hydroxy-5-carboxymethylmuconate semialdehyde => 5-Carboxymethyl-2-hydroxymuconate. 2-Hydroxy-5-carboxymethylmuconate semialdehyde + NAD+ + H2O <=> 5-Carboxymethyl-2-hydroxymuconate + NADH + H+ (R04418, EC 1.2.1.60). Catalysed by 5-carboxymethyl-2-hydroxymuconic-semialdehyde dehydrogenase: hpaE (DM80_3535).
3) 5-Carboxymethyl-2-hydroxymuconate <=> 5-Carboxy-2-oxohept-3-enedioate (R04379, EC 5.3.3.10). Catalysed by 5-carboxymethyl-2-hydroxymuconate isomerase: DM80_3358, DM80_3367, DM80_3533.
4) 5-Carboxy-2-oxohept-3-enedioate => 2-Hydroxyhepta-2,4-dienedioate. 5-Carboxy-2-oxohept-3-enedioate <=> 2-Hydroxyhepta-2,4-dienedioate + CO2 (R04380, EC 4.1.1.68). Catalysed by 5-oxopent-3-ene-1,2,5-tricarboxylate decarboxylase / 2-hydroxyhepta-2,4-diene-1,7-dioate isomerase: hpaG (DM80_3536), hpaG (DM80_3537).
5) 2-Hydroxyhepta-2,4-dienedioate => 2-Oxohept-3-enedioate. 2-Oxohept-3-enedioate <=> 2-Hydroxyhepta-2,4-dienedioate (R04134, EC 5.3.3.-). Catalysed by 5-oxopent-3-ene-1,2,5-tricarboxylate decarboxylase / 2-hydroxyhepta-2,4-diene-1,7-dioate isomerase: hpaG.

Reaction sequence 4:
1) Catechol => cis,cis-Muconate. Catechol + Oxygen <=> cis,cis-Muconate (R00817, EC 1.13.11.1). Catalysed by catechol 1,2-dioxygenase: catA (DM80_4133), catA (DM80_4616).
2) cis,cis-Muconate <=> (S)-5-Oxo-2,5-dihydrofuran-2-acetate (R06989, EC 5.5.1.1). Catalysed by muconate cycloisomerase: DM80_4132, DM80_4614.
3) (S)-5-Oxo-2,5-dihydrofuran-2-acetate <=> 2-Oxo-2,3-dihydrofuran-5-acetate (R06990, EC 5.3.3.4). Catalysed by muconolactone D-isomerase: catC (DM80_4134), catC (DM80_4615).
4) 2-Oxo-2,3-dihydrofuran-5-acetate => 3-Oxoadipate. 2-Oxo-2,3-dihydrofuran-5-acetate + H2O <=> 3-Oxoadipate (R02991, EC 3.1.1.24). Catalysed by 3-oxoadipate enol-lactonase: pcaD (DM80_4497).

Reaction sequence 5:
1) Phthalate => cis-4,5-Dihydroxycyclohexa-1(6),2-diene-1,2-dicarboxylate. Phthalate + Oxygen + NADH + H+ <=> cis-4,5-Dihydroxycyclohexa-1(6),2-diene-1,2-dicarboxylate + NAD+ (R03630, EC 1.14.12.7). Catalysed by phthalate 4,5-dioxygenase: DM80_4020; phthalate 4,5-dioxygenase reductase component: ophA1 (DM80_4027).
2) cis-4,5-Dihydroxycyclohexa-1(6),2-diene-1,2-dicarboxylate => 4,5-Dihydroxyphthalate. cis-4,5-Dihydroxycyclohexa-1(6),2-diene-1,2-dicarboxylate + NAD+ <=> 4,5-Dihydroxyphthalate + NADH + H+ (R05275, EC 1.3.1.64). Catalysed by phthalate 4,5-cis-dihydrodiol dehydrogenase: DM80_4021.
3) 4,5-Dihydroxyphthalate => 3,4-Dihydroxybenzoate. 4,5-Dihydroxyphthalate <=> 3,4-Dihydroxybenzoate + CO2 (R01635, EC 4.1.1.55). Catalysed by 4,5-dihydroxyphthalate decarboxylase: DM80_3999, DM80_4025.

Further reactions:
- 2-Hydroxymuconate <=> gamma-Oxalocrotonate (R03966, EC 5.3.2.6). Catalysed by 4-oxalocrotonate tautomerase: DM80_4013, DM80_4061, dmpI (DM80_4258), dmpI (DM80_5319).
- 2-Hydroxy-5-methyl-cis,cis-muconate <=> 2-Oxo-5-methyl-cis-muconate (R05389, EC 5.3.2.6). Catalysed by 4-oxalocrotonate tautomerase: DM80_4013, DM80_4061, dmpI.
- trans-Cinnamate => cis-3-(3-Carboxyethenyl)-3,5-cyclohexadiene-1,2-diol. trans-Cinnamate + Oxygen + NADH + H+ <=> cis-3-(3-Carboxyethenyl)-3,5-cyclohexadiene-1,2-diol + NAD+ (R06783, EC 1.14.12.19). Catalysed by 3-phenylpropionate/trans-cinnamate dioxygenase ferredoxin reductase component: DM80_1417, thcD (DM80_2239), DM80_5302; 3-phenylpropionate/trans-cinnamate dioxygenase ferredoxin component: DM80_2238, DM80_5290.
- trans-3-Hydroxycinnamate => trans-2,3-Dihydroxycinnamate. trans-3-Hydroxycinnamate + Oxygen + NADH + H+ <=> trans-2,3-Dihydroxycinnamate + H2O + NAD+ (R06787, EC 1.14.13.127). Catalysed by 3-(3-hydroxy-phenyl)propionate hydroxylase: DM80_6252, DM80_868.
- p-Tolualdehyde => Toluate. p-Tolualdehyde + NADP+ + H2O <=> Toluate + NADPH + H+ (R05289, EC 1.2.1.28). Catalysed by benzaldehyde dehydrogenase (NAD): DM80_2383.
- 2-Methylbenzaldehyde => o-Toluate. 2-Methylbenzaldehyde + NADP+ + H2O <=> o-Toluate + NADPH + H+ (R05663, EC 1.2.1.28). Catalysed by benzaldehyde dehydrogenase (NAD): DM80_2383.
- 3-Methylbenzaldehyde => m-Methylbenzoate. 3-Methylbenzaldehyde + NADP+ + H2O <=> m-Methylbenzoate + NADPH + H+ (R05664, EC 1.2.1.28). Catalysed by benzaldehyde dehydrogenase (NAD): DM80_2383.
- Benzaldehyde => Benzoate. Benzaldehyde + NAD+ + H2O <=> Benzoate + NADH + H+ (R01419, EC 1.2.1.28). Catalysed by benzaldehyde dehydrogenase (NAD): DM80_2383.
- 2-Oxocyclohexane-1-carbonyl-CoA => Pimeloyl-CoA. 2-Oxocyclohexane-1-carbonyl-CoA + H2O <=> Pimeloyl-CoA (R05592, EC 3.1.2.-). Catalysed by 2-ketocyclohexanecarboxyl-CoA hydrolase: menB (DM80_1409).
- 4-Methylcatechol => 3-Methyl-cis,cis-hexadienedioate. 4-Methylcatechol + Oxygen <=> 3-Methyl-cis,cis-hexadienedioate (R05299, EC 1.13.11.1). Catalysed by catechol 1,2-dioxygenase: catA.
- 3-Methyl-cis,cis-hexadienedioate <=> 3-Methylmuconolactone (R09229, EC 5.5.1.1). Catalysed by muconate cycloisomerase: DM80_4132, DM80_4614.
- Toluate => cis-1,2-Dihydroxy-4-methylcyclohexa-3,5-diene-1-carboxylate. Toluate + Oxygen + NADPH + H+ <=> cis-1,2-Dihydroxy-4-methylcyclohexa-3,5-diene-1-carboxylate + NADP+ (R05291, EC 1.14.12.-). Catalysed by benzoate/toluate 1,2-dioxygenase subunit alpha: cbdA; benzoate/toluate 1,2-dioxygenase subunit beta: benB; benzoate/toluate 1,2-dioxygenase reductase component: DM80_4619.
- cis-1,2-Dihydroxy-4-methylcyclohexa-3,5-diene-1-carboxylate => 4-Methylcatechol. cis-1,2-Dihydroxy-4-methylcyclohexa-3,5-diene-1-carboxylate + NADP+ <=> 4-Methylcatechol + CO2 + NADPH + H+ (R05293, EC 1.3.1.67). Catalysed by dihydroxycyclohexadiene carboxylate dehydrogenase: DM80_4620.
- 3,4-Dihydroxybenzoate => 3-Carboxy-cis,cis-muconate. 3,4-Dihydroxybenzoate + Oxygen <=> 3-Carboxy-cis,cis-muconate (R01631, EC 1.13.11.3). Catalysed by protocatechuate 3,4-dioxygenase, alpha subunit: pcaG (DM80_3586); protocatechuate 3,4-dioxygenase, beta subunit: pcaH (DM80_3585).
- 3-Carboxy-cis,cis-muconate => 2-Carboxy-2,5-dihydro-5-oxofuran-2-acetate. 2-Carboxy-2,5-dihydro-5-oxofuran-2-acetate <=> 3-Carboxy-cis,cis-muconate (R03307, EC 5.5.1.2). Catalysed by 3-carboxy-cis,cis-muconate cycloisomerase: pcaB (DM80_4498).
- 2-Carboxy-2,5-dihydro-5-oxofuran-2-acetate => 2-Oxo-2,3-dihydrofuran-5-acetate. 2-Carboxy-2,5-dihydro-5-oxofuran-2-acetate <=> 2-Oxo-2,3-dihydrofuran-5-acetate + CO2 (R03470, EC 4.1.1.44). Catalysed by 4-carboxymuconolactone decarboxylase: DM80_3184, DM80_3664, DM80_3766, DM80_4220, pcaC (DM80_4496), DM80_6579.
- 4-Hydroxybenzoate => 3,4-Dihydroxybenzoate. 4-Hydroxybenzoate + Oxygen + NADPH + H+ <=> 3,4-Dihydroxybenzoate + NADP+ + H2O (R01298, EC 1.14.13.2). Catalysed by p-hydroxybenzoate 3-monooxygenase: pobA (DM80_4501).
- Benzoate => (1R,6S)-1,6-Dihydroxycyclohexa-2,4-diene-1-carboxylate. Benzoate + NADPH + H+ + Oxygen <=> (1R,6S)-1,6-Dihydroxycyclohexa-2,4-diene-1-carboxylate + NADP+ (R05622, EC 1.14.12.10). Catalysed by benzoate/toluate 1,2-dioxygenase subunit alpha: cbdA; benzoate/toluate 1,2-dioxygenase subunit beta: benB; benzoate/toluate 1,2-dioxygenase reductase component: DM80_4619.
- 3-Hydroxybenzaldehyde => 3-Hydroxybenzoate. 3-Hydroxybenzaldehyde + NAD+ + H2O <=> 3-Hydroxybenzoate + NADH + H+ (R07667, EC 1.2.1.28). Catalysed by benzaldehyde dehydrogenase (NAD): DM80_2383.
- Phenol => 4-Hydroxybenzoate. 4-Hydroxybenzoate <=> Phenol + CO2 (R01238, EC 4.1.1.61). Catalysed by flavin prenyltransferase: DM80_1170, DM80_4994.
- epsilon-Caprolactone => 6-Hydroxyhexanoic acid. epsilon-Caprolactone + H2O <=> 6-Hydroxyhexanoic acid (R03751, EC 3.1.1.17, 3.1.1.83). Catalysed by gluconolactonase: DM80_3903; epsilon-lactone hydrolase: estE5 (DM80_2170).
- 4-Hydroxyphenylacetate => 3,4-Dihydroxyphenylacetate. 4-Hydroxyphenylacetate + Oxygen + NADH + H+ <=> 3,4-Dihydroxyphenylacetate + NAD+ + H2O (R02698, EC 1.14.14.9). Catalysed by flavin reductase (NADH): DM80_4251, hpaC (DM80_4266).
- 2-Chloromaleylacetate => 2-Maleylacetate. 2-Chloromaleylacetate + NADH <=> 2-Maleylacetate + NAD+ + Cl- (R05355, EC 1.3.1.32). Catalysed by maleylacetate reductase: tfdF (DM80_6512), tfdF (DM80_6522).
- (4R,7R)-4-Isopropenyl-7-methyl-2-oxo-oxepanone => (3R)-6-Hydroxy-3-isopropenyl-heptanoate. (4R,7R)-4-Isopropenyl-7-methyl-2-oxo-oxepanone + H2O <=> (3R)-6-Hydroxy-3-isopropenyl-heptanoate (R06390, EC 3.1.1.83). Catalysed by epsilon-lactone hydrolase: estE5.
- 3-(3-Hydroxyphenyl)propanoic acid => 3-(2,3-Dihydroxyphenyl)propanoate. 3-(3-Hydroxyphenyl)propanoic acid + Oxygen + NADH + H+ <=> 3-(2,3-Dihydroxyphenyl)propanoate + H2O + NAD+ (R06786, EC 1.14.13.127). Catalysed by 3-(3-hydroxy-phenyl)propionate hydroxylase: DM80_6252, DM80_868.
- Phenylpropanoate => cis-3-(Carboxy-ethyl)-3,5-cyclo-hexadiene-1,2-diol. Phenylpropanoate + Oxygen + NADH + H+ <=> cis-3-(Carboxy-ethyl)-3,5-cyclo-hexadiene-1,2-diol + NAD+ (R06782, EC 1.14.12.19). Catalysed by 3-phenylpropionate/trans-cinnamate dioxygenase ferredoxin reductase component: DM80_1417, thcD, DM80_5302; 3-phenylpropionate/trans-cinnamate dioxygenase ferredoxin component: DM80_2238, DM80_5290.
- 1-Methylnaphthalene => cis-1,2-Dihydroxy-1,2-dihydro-8-methylnaphthalene. 1-Methylnaphthalene + Oxygen + NADH + H+ <=> cis-1,2-Dihydroxy-1,2-dihydro-8-methylnaphthalene + NAD+ (R06909, EC 1.14.12.12). Catalysed by naphthalene 1,2-dioxygenase ferredoxin component: ndoA; naphthalene 1,2-dioxygenase subunit alpha: ndoB; naphthalene 1,2-dioxygenase subunit beta: ndoC; naphthalene 1,2-dioxygenase ferredoxin reductase component: ndoR.
- cis-1,2-Dihydroxy-1,2-dihydro-8-methylnaphthalene => 1,2-Dihydroxy-8-methylnaphthalene. cis-1,2-Dihydroxy-1,2-dihydro-8-methylnaphthalene + NAD+ <=> 1,2-Dihydroxy-8-methylnaphthalene + NADH + H+ (R06910, EC 1.3.1.29). Catalysed by cis-1,2-dihydro-1,2-dihydroxynaphthalene/dibenzothiophene dihydrodiol dehydrogenase: bphB.
- 1-Hydroxymethylnaphthalene => 1-Naphthaldehyde. 1-Hydroxymethylnaphthalene + NAD+ <=> 1-Naphthaldehyde + NADH + H+ (R06917, EC 1.1.1.1). Catalysed by S-(hydroxymethyl)glutathione dehydrogenase / alcohol dehydrogenase: DM80_2361, DM80_6016; alcohol dehydrogenase, propanol-preferring: DM80_4368, DM80_6352.
- (2-Naphthyl)methanol => 2-Naphthaldehyde. (2-Naphthyl)methanol + NAD+ <=> 2-Naphthaldehyde + NADH + H+ (R06927, EC 1.1.1.1). Catalysed by S-(hydroxymethyl)glutathione dehydrogenase / alcohol dehydrogenase: DM80_2361, DM80_6016; alcohol dehydrogenase, propanol-preferring: DM80_4368, DM80_6352.
- Nitrobenzene => Catechol. Nitrobenzene + Oxygen + NADH + H+ <=> Catechol + Nitrite + NAD+ (R07706, EC 1.14.12.23). Catalysed by naphthalene 1,2-dioxygenase ferredoxin component: ndoA; naphthalene 1,2-dioxygenase subunit alpha: ndoB; naphthalene 1,2-dioxygenase subunit beta: ndoC; naphthalene 1,2-dioxygenase ferredoxin reductase component: ndoR.
- 2-Bromomaleylacetate => 2-Maleylacetate. 2-Bromomaleylacetate + NADH + H+ <=> 2-Maleylacetate + NAD+ + Bromide (R07781, EC 1.3.1.32). Catalysed by maleylacetate reductase: tfdF.
- 2-Fluorobenzoate => 6-Fluorocyclohexadiene-cis,cis-1,2-diol-1-carboxylate. 2-Fluorobenzoate + NADH + H+ + Oxygen <=> 6-Fluorocyclohexadiene-cis,cis-1,2-diol-1-carboxylate + NAD+ (R08101, EC 1.14.12.10). Catalysed by benzoate/toluate 1,2-dioxygenase subunit alpha: cbdA; benzoate/toluate 1,2-dioxygenase subunit beta: benB; benzoate/toluate 1,2-dioxygenase reductase component: DM80_4619.
- 3-Fluorobenzoate => 5-Fluorocyclohexadiene-cis,cis-1,2-diol-1-carboxylate. 3-Fluorobenzoate + NADH + H+ + Oxygen <=> 5-Fluorocyclohexadiene-cis,cis-1,2-diol-1-carboxylate + NAD+ (R08109, EC 1.14.12.10). Catalysed by benzoate/toluate 1,2-dioxygenase subunit alpha: cbdA; benzoate/toluate 1,2-dioxygenase subunit beta: benB; benzoate/toluate 1,2-dioxygenase reductase component: DM80_4619.
- 5-Fluorocyclohexadiene-cis,cis-1,2-diol-1-carboxylate => 4-Fluorocatechol. 5-Fluorocyclohexadiene-cis,cis-1,2-diol-1-carboxylate + NAD+ <=> 4-Fluorocatechol + NADH + CO2 + H+ (R08112, EC 1.3.1.25). Catalysed by dihydroxycyclohexadiene carboxylate dehydrogenase: DM80_4620.
- 4-Fluorobenzoate => 4-Fluorocyclohexadiene-cis,cis-1,2-diol-1-carboxylate. 4-Fluorobenzoate + NADH + H+ + Oxygen <=> 4-Fluorocyclohexadiene-cis,cis-1,2-diol-1-carboxylate + NAD+ (R08110, EC 1.14.12.10). Catalysed by benzoate/toluate 1,2-dioxygenase subunit alpha: cbdA; benzoate/toluate 1,2-dioxygenase subunit beta: benB; benzoate/toluate 1,2-dioxygenase reductase component: DM80_4619.
- 4-Fluorocyclohexadiene-cis,cis-1,2-diol-1-carboxylate => 4-Fluorocatechol. 4-Fluorocyclohexadiene-cis,cis-1,2-diol-1-carboxylate + NAD+ <=> 4-Fluorocatechol + NADH + CO2 + H+ (R08113, EC 1.3.1.25). Catalysed by dihydroxycyclohexadiene carboxylate dehydrogenase: DM80_4620.
- 2,4-Dinitrotoluene => 4-Methyl-5-nitrocatechol. 2,4-Dinitrotoluene + NADH + Oxygen + H+ <=> 4-Methyl-5-nitrocatechol + NAD+ + Nitrite (R09233, EC 1.14.12.24). Catalysed by naphthalene 1,2-dioxygenase ferredoxin component: ndoA; naphthalene 1,2-dioxygenase subunit alpha: ndoB; naphthalene 1,2-dioxygenase subunit beta: ndoC; naphthalene 1,2-dioxygenase ferredoxin reductase component: ndoR.

Name of this pathway: Degradation of aromatic compounds - Burkholderia multivorans DDS 15A-1
KEGG pathway bmk01220
Class: Pathway map

Modules complete in this genome:
- Homoprotocatechuate degradation, homoprotocatechuate => 2-oxohept-3-enedioate (M00533)
- Naphthalene degradation, naphthalene => salicylate (M00534)
- Benzoate degradation, benzoate => catechol / methylbenzoate => methylcatechol (M00551)
- Catechol ortho-cleavage, catechol => 3-oxoadipate (M00568)
- Phthalate degradation, phthalate => protocatechuate (M00623)
